One subsystem of KBase model GCF_000565215.1, a genome-scale metabolic model of Spiroplasma sabaudiense Ar-1343: 5 reactions and 2 genes.
The model file names no subsystems; reactions are grouped by the subsystem or pathway that their identifiers have in BiGG, VMH, KEGG or MetaCyc, so a group may be only a fragment of its pathway.

1. N-Acetyl-D-glucosamine-6-phosphate amidohydrolase, EC 3.5.1.25
   H2O + N-Acetyl-D-glucosamine 6-phosphate <-> Acetate + D-Glucosamine phosphate  (cytosol)
   Genes: SSABA_RS02735

2. D-glucosamine-6-phosphate aminohydrolase (ketol isomerizing), EC 3.5.99.6
   H2O + D-Glucosamine phosphate <-> NH3 + D-fructose-6-phosphate  (cytosol)
   Genes: SSABA_RS03970

3. ATP:N-acetyl-D-glucosamine 6-phosphotransferase, EC 2.7.1.59
   ADP + H+ + N-Acetyl-D-glucosamine 6-phosphate -> ATP + N-Acetyl-D-glucosamine  (cytosol)

4. Phosphoenolpyruvate:UDP-N-acetyl-D-glucosamine 1-carboxyvinyl-transferase, EC 2.5.1.7
   UDP-N-acetylglucosamine + Phosphoenolpyruvate -> Phosphate + UDP-N-acetylglucosamine enolpyruvate  (cytosol)

5. UDP-N-acetylmuramate:NADP+ oxidoreductase, EC 1.1.1.158, 1.3.1.98
   NADPH + H+ + UDP-N-acetylglucosamine enolpyruvate -> NADP + UDP-MurNAc  (cytosol)

Genes: SSABA_RS02735, SSABA_RS03970

Subsystem: Amino sugar and nucleotide sugar metabolism